AGORA2 Streptococcus pneumoniae gamPNI0373: Pentose phosphate pathway
Organism: Streptococcus pneumoniae gamPNI0373
18 reactions and 18 genes.

1. 2-dehydro-3-deoxy-D-gluconate-6-phosphate (EDA_R), EC 4.1.2.14
   2-Dehydro-3-deoxy-D-gluconate 6-phosphate ⇌ Glyceraldehyde 3-phosphate + Pyruvate  (cytosol)
   Genes: 697283.3.354_1.peg

2. 2-Deoxy-D-ribose-5-phosphate acetaldehyde-lyase (DRPAr), EC 4.1.2.4
   2-deoxy-D-ribose 5-phosphate(2-) ⇌ Acetaldehyde + Glyceraldehyde 3-phosphate  (cytosol)
   Genes: HMPREF1038_RS04200

3. Transketolase (TKT1), EC 2.2.1.1
   alpha-D-Ribose 5-phosphate + D-xylulose 5-phosphate(2-) ⇌ Glyceraldehyde 3-phosphate + Sedoheptulose 7-phosphate  (cytosol)
   Genes: 697283.3.1583_42.peg or 697283.3.1981_42.peg or 697283.3.2084_43.peg or 697283.3.2085_44.peg

4. Transketolase (TKT2), EC 2.2.1.1
   D-Erythrose 4-phosphate + D-xylulose 5-phosphate(2-) ⇌ D-Fructose 6-phosphate + Glyceraldehyde 3-phosphate  (cytosol)
   Genes: 697283.3.1583_42.peg or 697283.3.1981_42.peg or 697283.3.2084_43.peg or 697283.3.2085_44.peg

5. ATPSedoheptulose 7-phosphate 1-phosphotransferase (PFK_3), EC 2.7.1.11
   ATP + Sedoheptulose 7-phosphate → ADP + H+ + Sedoheptulose 1,7-bisphosphate  (cytosol)
   Genes: HMPREF1038_RS04490

6. Sedoheptulose 1,7-bisphosphate D-glyceraldehyde-3-phosphate-lyase (FBA3), EC 4.1.2.13
   Sedoheptulose 1,7-bisphosphate ⇌ Dihydroxyacetone phosphate + D-Erythrose 4-phosphate  (cytosol)
   Genes: HMPREF1038_RS03095

7. beta-D-Glucose-6-phosphateNADP+ 1-oxoreductase (G6PBDH), EC 1.1.1.49
   beta-D-glucose 6-phosphate + NADP+ ⇌ 6-phospho-D-glucono-1,5-lactone + H+ + NADPH  (cytosol)
   Genes: 697283.3.1235_46.peg

8. 6-Phosphogluconolactonase (PGL), EC 3.1.1.31
   6-phospho-D-glucono-1,5-lactone + H2O → 6-Phospho-D-gluconate + H+  (cytosol)
   Genes: 697283.3.1471_32.peg

9. Phosphogluconate Dehydrogenase (GND), EC 1.1.1.351, 1.1.1.44
   6-Phospho-D-gluconate + NADP+ → CO2 + NADPH + D-ribulose 5-phosphate(2-)  (cytosol)
   Genes: 697283.3.416_18.peg

10. Ribulose 5-Phosphate 3-Epimerase (RPE), EC 5.1.3.1
   D-ribulose 5-phosphate(2-) ⇌ D-xylulose 5-phosphate(2-)  (cytosol)
   Genes: HMPREF1038_RS07835 or HMPREF1038_RS09630

11. Ribose-5-Phosphate Isomerase (RPI), EC 5.3.1.6
   alpha-D-Ribose 5-phosphate ⇌ D-ribulose 5-phosphate(2-)  (cytosol)
   Genes: HMPREF1038_RS04130

12. glucose 6-phosphate dehydrogenase (G6PDH2)
   D-Glucose 6-phosphate + NADP+ → 6-phospho-D-glucono-1,5-lactone + H+ + NADPH  (cytosol)
   Genes: 697283.3.1235_46.peg

13. Phosphopentomutase (PPM), EC 5.4.2.-, 5.4.2.2, 5.4.2.7
   alpha-D-Ribose 1-phosphate ⇌ alpha-D-Ribose 5-phosphate  (cytosol)
   Genes: HMPREF1038_RS04135

14. Phosphoribosylpyrophosphate Synthetase (PRPPS), EC 2.7.6.1
   ATP + alpha-D-Ribose 5-phosphate ⇌ AMP + H+ + 5-Phospho-alpha-D-ribose 1-diphosphate  (cytosol)
   Genes: HMPREF1038_RS00445 or HMPREF1038_RS05350

15. L-ribulokinase (L-ribulose) (RBK_L1), EC 2.7.1.16
   ATP + L-Ribulose → ADP + H+ + L-Ribulose 5-phosphate  (cytosol)

16. Xylitol Dehydrogenase (D-Xyulose-Forming) (XYLTD_Dr), EC 1.1.1.9
   NAD+ + xylitol ⇌ H+ + NADH + D-xylulose  (cytosol)
   Genes: HMPREF1038_RS06250

17. Xylulokinase (XYLK), EC 2.7.1.17
   ATP + D-xylulose → ADP + H+ + D-xylulose 5-phosphate(2-)  (cytosol)

18. 2-Deoxy-D-Ribose 1-Phosphate 1, 5-Phosphomutase Ec:5.4.2.7 (r0570)
   2-Deoxy-D-ribose 1-phosphate ⇌ 2-deoxy-D-ribose 5-phosphate(2-)  (cytosol)
   Genes: HMPREF1038_RS04135